ROS detoxification in Helicobacter pylori NQ4228
Subsystem of AGORA2 Helicobacter pylori NQ4228, a genome-scale metabolic model of Helicobacter pylori NQ4228, version 2.01. It holds 3 reactions and 8 genes.
Reactions are grouped by the subsystem they have in other AGORA2 strains.

- 2 H+ + 2 superoxide -> Hydrogen peroxide + O2 in the cytoplasm. Superoxide Dismutase (EC 1.15.1.1), encoded by DV45_RS05820 or WP_000494629.1.
- Hydrogen peroxide + Reduced thioredoxin -> 2 H2O + Oxidized thioredoxin in the cytoplasm. hydrogen peroxide reductase (thioredoxin) (EC 1.11.1.7), encoded by DV45_RS02595 or DV45_RS08365.
- 2 Hydrogen peroxide -> 2 H2O + O2 in the cytoplasm. Hydrogen-Peroxide:Hydrogen-Peroxide Oxidoreductase Ec:1.11.1.6, encoded by WP_000719553.1 or WP_000247313.1 or DV45_RS08605 or DV45_RS06720 or DV45_RS08605 or DV45_RS06720 or WP_000247313.1 or WP_000719553.1.

Genes: DV45_RS05820, WP_000494629.1, DV45_RS02595, DV45_RS08365, WP_000719553.1, WP_000247313.1, DV45_RS08605, DV45_RS06720